inosine 5'-phosphate degradation in an organism or community that the file does not name
Subsystem of ecoli_k12_genome (kshitijtandon/fisabio-gapseq-workshop), a genome-scale metabolic model of an organism or community that the file does not name. It holds 30 reactions and 13 genes.

1. Adenosine 5'-monophosphate phosphohydrolase (rxn00132_c0), EC 3.1.3.5
   H2O + AMP → Phosphate + Adenosine  (cytosol)
   Genes: NP_415013.1 or NP_415201.1 or NP_417224.1

2. Adenosine:phosphate alpha-D-ribosyltransferase (rxn01138_c0), EC 2.4.2.1
   Phosphate + Adenosine ⇌ Adenine + Ribose 1-phosphate  (cytosol)
   Genes: NP_416902.1 or NP_417084.1 or NP_418801.1

3. Deoxyadenosine:orthophosphate ribosyltransferase (rxn01859_c0), EC 2.4.2.1
   Phosphate + Deoxyadenosine ⇌ Adenine + deoxyribose-1-phosphate  (cytosol)
   Genes: NP_416902.1 or NP_417084.1 or NP_418801.1

4. Deoxyguanosine:orthophosphate ribosyltransferase (rxn01446_c0), EC 2.4.2.1
   Phosphate + Deoxyguanosine ⇌ Guanine + deoxyribose-1-phosphate  (cytosol)
   Genes: NP_416902.1 or NP_417084.1 or NP_418799.1 or NP_418801.1

5. guanosine:phosphate alpha-D-ribosyltransferase (rxn01548_c0), EC 2.4.2.1
   Phosphate + Guanosine ⇌ Ribose 1-phosphate + Guanine  (cytosol)
   Genes: NP_416902.1 or NP_417084.1 or NP_418801.1

6. inosine:phosphate alpha-D-ribosyltransferase (rxn01358_c0), EC 2.4.2.1
   Phosphate + Inosine ⇌ Ribose 1-phosphate + HYXN  (cytosol)
   Genes: NP_416902.1 or NP_417084.1 or NP_418801.1

7. hypoxanthine:NAD+ oxidoreductase (rxn01297_c0), EC 1.17.1.4, 1.1.1.204
   H2O + NAD + HYXN ⇌ H+ + NADH + XAN  (cytosol)
   Genes: (NP_414818.1 or NP_417342.1 or NP_417357.1) and NP_417344.1

8. xanthine:NAD+ oxidoreductase (rxn01522_c0), EC 1.17.1.4, 1.1.1.204
   H2O + NAD + XAN ⇌ H+ + NADH + Urate  (cytosol)
   Genes: (NP_414818.1 or NP_417342.1 or NP_417357.1) and NP_417343.1 and NP_417344.1

9. Deoxyinosine:orthophosphate ribosyltransferase (rxn01985_c0), EC 2.4.2.1
   Phosphate + Deoxyinosine ⇌ HYXN + deoxyribose-1-phosphate  (cytosol)
   Genes: NP_416902.1 or NP_417084.1 or NP_418799.1 or NP_418801.1

10. deoxyuridine:orthophosphate 2-deoxy-D-ribosyltransferase (rxn01799_c0), EC 2.4.2.1
   Phosphate + Deoxyuridine ⇌ Uracil + deoxyribose-1-phosphate  (cytosol)
   Genes: NP_416902.1 or NP_417084.1 or NP_418799.1 or NP_418801.1

11. purine-nucleoside:phosphate ribosyltransferase (rxn01684_c0), EC 2.4.2.1
   Phosphate + Nebularine ⇌ Ribose 1-phosphate + Purine  (cytosol)
   Genes: NP_416902.1 or NP_417084.1 or NP_418801.1

12. Cytidine-5'-monophosphate phosphohydrolase (rxn00363_c0), EC 3.1.3.5
   H2O + CMP → Phosphate + Cytidine  (cytosol)
   Genes: NP_415013.1 or NP_415201.1 or NP_417224.1

13. Uridine 5'-monophosphate phosphohydrolase (rxn00708_c0), EC 3.1.3.5
   H2O + UMP → Phosphate + Uridine  (cytosol)
   Genes: NP_415013.1 or NP_415201.1 or NP_417224.1

14. Inosine 5'-monophosphate phosphohydrolase (rxn00831_c0), EC 3.1.3.5
   H2O + IMP → Phosphate + Inosine  (cytosol)
   Genes: NP_415013.1 or NP_415201.1 or NP_417224.1

15. IMP:NAD+ oxidoreductase (rxn00834_c0), EC 1.1.1.205, 1.2.1.14
   H2O + NAD + IMP ⇌ H+ + NADH + XMP  (cytosol)
   Genes: NP_417003.1

16. Xanthosine 5'-phosphate phosphohydrolase (rxn01961_c0), EC 3.1.3.5
   H2O + XMP → Phosphate + Xanthosine  (cytosol)
   Genes: NP_415013.1 or NP_415201.1 or NP_417224.1

17. Xanthosine:orthophosphate ribosyltransferase (rxn01649_c0), EC 2.4.2.1
   Phosphate + Xanthosine → Ribose 1-phosphate + XAN  (cytosol)
   Genes: NP_416902.1 or NP_417084.1 or NP_418801.1

18. Guanosine 5'-monophosphate phosphohydrolase (rxn00913_c0), EC 3.1.3.5
   H2O + GMP → Phosphate + Guanosine  (cytosol)
   Genes: NP_415013.1 or NP_415201.1 or NP_417224.1

19. Thymidylate 5'-phosphohydrolase (rxn01145_c0), EC 3.1.3.5
   H2O + dTMP → Phosphate + Thymidine  (cytosol)
   Genes: NP_415013.1 or NP_415201.1 or NP_417224.1

20. 2'-Deoxycytidine 5'-monophosphate phosphohydrolase (rxn01218_c0), EC 3.1.3.5
   H2O + dCMP → Phosphate + Deoxycytidine  (cytosol)
   Genes: NP_415013.1 or NP_415201.1 or NP_417224.1

21. 2'-Deoxyguanosine 5'-monophosphate phosphohydrolase (rxn01445_c0), EC 3.1.3.5
   H2O + dGMP → Phosphate + Deoxyguanosine  (cytosol)
   Genes: NP_415013.1 or NP_415201.1 or NP_417224.1

22. 2'-Deoxyadenosine 5'-monophosphate phosphohydrolase (rxn01507_c0), EC 3.1.3.5
   H2O + dAMP → Phosphate + Deoxyadenosine  (cytosol)
   Genes: NP_415013.1 or NP_415201.1 or NP_417224.1

23. 2'-Deoxyuridine 5'-monophosphate phosphohydrolase (rxn01521_c0), EC 3.1.3.5
   H2O + dUMP → Phosphate + Deoxyuridine  (cytosol)
   Genes: NP_415013.1 or NP_415201.1 or NP_417224.1

24. Nicotinamide ribonucleotide phosphohydrolase (rxn01670_c0), EC 3.1.3.5
   H2O + Nicotinamide ribonucleotide → Phosphate + N-Ribosylnicotinamide  (cytosol)
   Genes: NP_415013.1 or NP_415201.1 or NP_417224.1

25. N-Ribosylnicotinamide:orthophosphate ribosyltransferase (rxn01646_c0), EC 2.4.2.1
   Phosphate + N-Ribosylnicotinamide → H+ + Ribose 1-phosphate + Nicotinamide  (cytosol)
   Genes: NP_416902.1 or NP_417084.1 or NP_418801.1

26. Nicotinate D-ribonucleotide phosphohydrolase (rxn02400_c0), EC 3.1.3.5
   H2O + Nicotinate ribonucleotide → Phosphate + Nicotinate D-ribonucleoside  (cytosol)
   Genes: NP_415013.1 or NP_415201.1 or NP_417224.1

27. Nicotinate D-ribonucleoside:orthophosphate ribosyltransferase (rxn01647_c0), EC 2.4.2.1
   Phosphate + Nicotinate D-ribonucleoside → H+ + Ribose 1-phosphate + Niacin  (cytosol)
   Genes: NP_416902.1 or NP_417084.1 or NP_418801.1

28. 5'-ribonucleotide phosphohydrolase (rxn05050_c0), EC 3.1.3.5
   H2O + 5'-Ribonucleotide → Phosphate + H+ + Ribonucleoside  (cytosol)
   Genes: NP_415013.1 or NP_415201.1 or NP_417224.1

29. 5'-nucleotidase (dIMP) (rxn09010_c0), EC 3.1.3.5
   H2O + dIMP → Phosphate + Deoxyinosine  (cytosol)
   Genes: NP_415013.1 or NP_415201.1 or NP_417224.1

30. 6-thioinosine 5'-monophosphate:NAD+ oxidoreductase (rxn11768_c0), EC 1.1.1.205, 1.2.1.14
   H2O + NAD + 6-Thioinosine 5'-monophosphate ⇌ H+ + NADH + 6-Thioxanthine 5'-monophosphate  (cytosol)
   Genes: NP_417003.1

Genes: NP_415013.1, NP_415201.1, NP_417224.1, NP_417003.1, NP_416902.1, NP_417084.1, NP_418801.1, NP_414818.1, NP_417342.1, NP_417357.1, NP_417344.1, NP_418799.1, NP_417343.1